One subsystem of 2702.337 (emmamglass/bacterialvaginosis_interactions), a genome-scale metabolic model of Gardnerella vaginalis: 20 reactions and 2 genes.
The model file names no subsystems; reactions are grouped by the subsystem or pathway that their identifiers have in BiGG, VMH, KEGG or MetaCyc, so a group may be only a fragment of its pathway.
Gene identifiers with a prefix, such as gvg:HMPREF0421_20841, appear to be sequence matches in KEGG and can belong to other species.

1. Trichloroethanol:NAD+ oxidoreductase, EC 1.1.1.1
   NADH + Chloral hydrate + H+ ⇌ NAD + Trichloroethanol + H2O  (cytosol)
   Genes: gvg:HMPREF0421_20841

2. glutathione-S-transferase, EC 2.5.1.18
   2,3-Epoxyaflatoxin B1 + GSH ⇌ Aflatoxin B1exo-8,9-epoxide-GSH  (cytosol)
   Genes: abs:AZOBR_p1130155

3. 1,1-Dichloroethylene-Epoxide:Glutathione S-(Chloroepoxyethyl)Transferase [2-(S-Glutathionyl)Acetyl-Chloride-Forming], EC 2.5.1.18
   2,2-Dichlorooxirane + GSH ⇌ 2-(S-Glutathionyl)acetyl chloride + H+ + Cl-  (cytosol)
   Genes: abs:AZOBR_p1130155

4. Trichloroethene:Glutathione S-(1,2-Dichlorovinyl)Transferase, EC 2.5.1.18
   TCE + GSH ⇌ DCVG + H+ + Cl-  (cytosol)
   Genes: abs:AZOBR_p1130155

5. 2-(S-Glutathionyl)Acetyl-Chloride:Glutathione 2-(S-Glutathionyl)Acetyltransferase, EC 2.5.1.18
   GSH + 2-(S-Glutathionyl)acetyl chloride ⇌ 2-(S-Glutathionyl)acetyl glutathione + H+ + Cl-  (cytosol)
   Genes: abs:AZOBR_p1130155

6. Chloroacetyl-Chloride:Glutathione S-Chloroacetyltransferase, EC 2.5.1.18
   Chloroacetyl chloride + GSH ⇌ S-(2-Chloroacetyl)glutathione + H+ + Cl-  (cytosol)
   Genes: abs:AZOBR_p1130155

7. 1-Nitro-5-Hydroxy-6-Glutathionyl-5,6-Dihydronaphthalene Glutathione-Lyase (Epoxide-Forming), EC 2.5.1.18
   1-Nitronaphthalene-5,6-oxide + GSH ⇌ 1-Nitro-5-hydroxy-6-glutathionyl-5,6-dihydronaphthalene  (cytosol)
   Genes: abs:AZOBR_p1130155

8. 1-Nitro-7-Hydroxy-8-Glutathionyl-7,8-Dihydronaphthalene Glutathione-Lyase (Epoxide-Forming), EC 2.5.1.18
   1-Nitronaphthalene-7,8-oxide + GSH ⇌ 1-Nitro-7-hydroxy-8-glutathionyl-7,8-dihydronaphthalene  (cytosol)
   Genes: abs:AZOBR_p1130155

9. 2,3-Dihydro-2-S-Glutathionyl-3-Hydroxy Bromobenzene Glutathione-Lyase (Epoxide-Forming), EC 2.5.1.18
   Bromobenzene-2,3-oxide + GSH ⇌ 2,3-Dihydro-2-S-glutathionyl-3-hydroxy bromobenzene  (cytosol)
   Genes: abs:AZOBR_p1130155

10. 7,8-dihydro-7-hydroxy-8-S-glutathionyl-benzo[a]pyrene hydrolase, EC 2.5.1.18
   Benzo[a]pyrene-cis-7,8-dihydrodiol + GSH ⇌ 7,8-Dihydro-7-hydroxy-8-S-glutathionyl-benzo[a]pyrene + H2O  (cytosol)
   Genes: abs:AZOBR_p1130155

11. (1S)-Hydroxy-(2S)-Glutathionyl-1,2-Dihydronaphthalene Glutathione-Lyase (Epoxide-Forming), EC 2.5.1.18
   (1S,2R)-Naphthalene epoxide + GSH ⇌ (1S)-Hydroxy-(2S)-glutathionyl-1,2-dihydronaphthalene  (cytosol)
   Genes: abs:AZOBR_p1130155

12. S-(2,2-Dichloro-1-Hydroxy)Ethyl-Glutathione 2,2-Dichloroacetaldehyde-Lyase (Glutathione-Forming), EC 2.5.1.18
   2,2-Dichloroacetaldehyde + GSH ⇌ S-(2,2-Dichloro-1-hydroxy)ethyl glutathione  (cytosol)
   Genes: abs:AZOBR_p1130155

13. 4,5-Dihydro-4-Hydroxy-5-S-Glutathionyl-Benzo[A]Pyrene Glutathione-Lyase (Epoxide-Forming), EC 2.5.1.18
   Benzo[a]pyrene-4,5-oxide + GSH ⇌ 4,5-Dihydro-4-hydroxy-5-S-glutathionyl-benzo[a]pyrene  (cytosol)
   Genes: abs:AZOBR_p1130155

14. 2-Bromoacetaldehyde:Glutathione S-(Formylmethyl)Transferase, EC 2.5.1.18
   2-Bromoacetaldehyde + GSH ⇌ HBr + S-(Formylmethyl)glutathione + H+  (cytosol)
   Genes: abs:AZOBR_p1130155

15. 1,2-Dibromoethane:Glutathione Ethylenetransferase, EC 2.5.1.18
   1,2-Dibromoethane + GSH ⇌ Glutathione episulfonium ion + H+ + 2 HBr  (cytosol)
   Genes: abs:AZOBR_p1130155

16. (1R)-Glutathionyl-(2R)-Hydroxy-1,2-Dihydronaphthalene Glutathione-Lyase (Epoxide-Forming), EC 2.5.1.18
   GSH + (1S,2R)-Naphthalene epoxide ⇌ (1R)-Glutathionyl-(2R)-hydroxy-1,2-dihydronaphthalene  (cytosol)
   Genes: abs:AZOBR_p1130155

17. 3,4-Dihydro-3-Hydroxy-4-S-Glutathionyl Bromobenzene Glutathione-Lyase (Epoxide-Forming), EC 2.5.1.18
   Bromobenzene-3,4-oxide + GSH ⇌ 3,4-Dihydro-3-hydroxy-4-S-glutathionyl bromobenzene  (cytosol)
   Genes: abs:AZOBR_p1130155

18. 1-Nitro-5-Glutathionyl-6-Hydroxy-5,6-Dihydronaphthalene Glutathione-Lyase (Epoxide-Forming), EC 2.5.1.18
   GSH + 1-Nitronaphthalene-5,6-oxide ⇌ 1-Nitro-5-glutathionyl-6-hydroxy-5,6-dihydronaphthalene  (cytosol)
   Genes: abs:AZOBR_p1130155

19. (1R)-Hydroxy-(2R)-Glutathionyl-1,2-Dihydronaphthalene Glutathione-Lyase (Epoxide-Forming), EC 2.5.1.18
   (1R,2S)-Naphthalene epoxide + GSH ⇌ (1R)-Hydroxy-(2R)-glutathionyl-1,2-dihydronaphthalene  (cytosol)
   Genes: abs:AZOBR_p1130155

20. 1-Nitro-7-Glutathionyl-8-Hydroxy-7,8-Dihydronaphthalene Glutathione-Lyase (Epoxide-Forming), EC 2.5.1.18
   GSH + 1-Nitronaphthalene-7,8-oxide ⇌ 1-Nitro-7-glutathionyl-8-hydroxy-7,8-dihydronaphthalene  (cytosol)
   Genes: abs:AZOBR_p1130155

Genes: gvg:HMPREF0421_20841, abs:AZOBR_p1130155

Subsystem: Metabolism of xenobiotics by cytochrome P450